Cardiolipin Biosynthesis CL(13:0/i-14:0/i-22:0/23:0) (SMP0197727)

Organism: Homo sapiens
Category: Metabolite Pathway / Metabolic

Summary:
Cardiolipin (CL) is an important component of the inner mitochondrial membrane where it constitutes about 20% of the total lipid composition. It is essential for the optimal function of numerous enzymes that are involved in mitochondrial energy metabolism (Wikipedia). Cardiolipin biosynthesis occurs mainly in the mitochondria, but there also exists an alternative synthesis route for CDP-diacylglycerol that takes place in the endoplasmic reticulum. This second route may supplement this pathway. All membrane-localized enzymes are coloured dark green in the image. First, dihydroxyacetone phosphate (or glycerone phosphate) from glycolysis is used by the cytosolic enzyme glycerol-3-phosphate dehydrogenase [NAD(+)] to synthesize sn-glycerol 3-phosphate. Second, the mitochondrial outer membrane enzyme glycerol-3-phosphate acyltransferase esterifies an acyl-group to the sn-1 position of sn-glycerol 3-phosphate to form 1-acyl-sn-glycerol 3-phosphate (lysophosphatidic acid or LPA). Third, the enzyme 1-acyl-sn-glycerol-3-phosphate acyltransferase converts LPA into phosphatidic acid (PA or 1,2-diacyl-sn-glycerol 3-phosphate) by esterifying an acyl-group to the sn-2 position of the glycerol backbone. PA is then transferred to the inner mitochondrial membrane to continue cardiolipin synthesis. Fourth, magnesium-dependent phosphatidate cytidylyltransferase catalyzes the conversion of PA into CDP-diacylglycerol. Fifth, CDP-diacylglycerol--glycerol-3-phosphate 3-phosphatidyltransferase synthesizes phosphatidylglycerophosphate (PGP). Sixth, phosphatidylglycerophosphatase and protein-tyrosine phosphatase dephosphorylates PGP to form phosphatidylglycerol (PG). Last, cardiolipin synthase catalyzes the synthesis of cardiolipin by transferring a phosphatidyl group from a second CDP-diacylglycerol to PG. It requires a divalent metal cation cofactor.

References:
PMID 16678169, PMID 21173190, PMID 22409430, PMID 16460752, PMID 24549054, PMID 7772607, PMID 14702039, PMID 17974005